Fatty acid biosynthesis in Thalassiosira pseudonana (part 6 of 6)
Subsystem of Thalassiosira pseudonana CCMP 1335, acclimated to 200 umol photons m-2 s-1 (jzavorskas/GCB_Diatom), a genome-scale metabolic model of Thalassiosira pseudonana. It holds 710 reactions and 28 genes.

reaction | equation | compartment | EC | gene rule | PMID
Phospholipase A2 (18:4(6Z,9Z,12Z,15Z)/18:2(9Z,12Z)) (phosphatidylcholine) | H2O + Phosphatidylcholine(18:4(6Z,9Z,12Z,15Z)/18:2(9Z,12Z)) => H+ + (9Z,12Z)-octadecadienoate + 1-18:4(6Z,9Z,12Z,15Z)-2-lysophosphatidylcholine | cytosol | 3.1.1.4 | G_Thaps3a_4497 or G_Thaps3a_9458 or G_Thaps3a_21660 | -
Phospholipase A2 (18:4(6Z,9Z,12Z,15Z)/18:3(9Z,12Z,15Z)) (phosphatidylcholine) | H2O + Phosphatidylcholine(18:4(6Z,9Z,12Z,15Z)/18:3(9Z,12Z,15Z)) => H+ + (9Z,12Z,15Z)-octadecatrienoic acid + 1-18:4(6Z,9Z,12Z,15Z)-2-lysophosphatidylcholine | cytosol | 3.1.1.4 | G_Thaps3a_4497 or G_Thaps3a_9458 or G_Thaps3a_21660 | -
Phospholipase A2 (18:4(6Z,9Z,12Z,15Z)/20:4(5Z,8Z,11Z,14Z)) (phosphatidylcholine) | H2O + Phosphatidylcholine(18:4(6Z,9Z,12Z,15Z)/20:4(5Z,8Z,11Z,14Z)) => H+ + (5Z,8Z,11Z,14Z)-eicosatetraenoic acid + 1-18:4(6Z,9Z,12Z,15Z)-2-lysophosphatidylcholine | cytosol | 3.1.1.4 | G_Thaps3a_4497 or G_Thaps3a_9458 or G_Thaps3a_21660 | -
Phospholipase A2 (18:4(6Z,9Z,12Z,15Z)/22:0) (phosphatidylcholine) | H2O + Phosphatidylcholine(18:4(6Z,9Z,12Z,15Z)/22:0) => H+ + Docosanoate (C22:0) + 1-18:4(6Z,9Z,12Z,15Z)-2-lysophosphatidylcholine | cytosol | 3.1.1.4 | G_Thaps3a_4497 or G_Thaps3a_9458 or G_Thaps3a_21660 | -
Phospholipase D (18:3(9Z,12Z,15Z)/14:0) (phosphatidylethanolamine) | H2O + Phosphatidylethanolamine(18:3(9Z,12Z,15Z)/14:0) => H+ + Ethanolamine + 1-(9Z,12Z,15Z-octadecatrienoyl)-2-tetradecanoyl-glycero-3-phosphate | cytosol | 3.1.4.4 | G_Thaps3a_3597 or G_Thaps3a_7024 | -
Phospholipase D (18:3(9Z,12Z,15Z)/16:0) (phosphatidylethanolamine) | H2O + Phosphatidylethanolamine(18:3(9Z,12Z,15Z)/16:0) => H+ + Ethanolamine + 1-(9Z,12Z,15Z-octadecatrienoyl)-2-hexadecanoyl-glycero-3-phosphate | cytosol | 3.1.4.4 | G_Thaps3a_3597 or G_Thaps3a_7024 | -
Phospholipase D (18:3(9Z,12Z,15Z)/16:1(9Z)) (phosphatidylethanolamine) | H2O + Phosphatidylethanolamine(18:3(9Z,12Z,15Z)/16:1(9Z)) => H+ + Ethanolamine + 1-(9Z,12Z,15Z-octadecatrienoyl)-2-9-hexadecenoyl-sn-glycerol-3-phosphate | cytosol | 3.1.4.4 | G_Thaps3a_3597 or G_Thaps3a_7024 | -
Phospholipase D (18:3(9Z,12Z,15Z)/18:0) (phosphatidylethanolamine) | H2O + Phosphatidylethanolamine(18:3(9Z,12Z,15Z)/18:0) => H+ + Ethanolamine + 1-(9Z,12Z,15Z-octadecatrienoyl)-2-octadecanoyl-glycero-3-phosphate | cytosol | 3.1.4.4 | G_Thaps3a_3597 or G_Thaps3a_7024 | -
Phospholipase D (18:3(9Z,12Z,15Z)/18:1(9Z)) (phosphatidylethanolamine) | H2O + Phosphatidylethanolamine(18:3(9Z,12Z,15Z)/18:1(9Z)) => H+ + Ethanolamine + 1-(9Z,12Z,15Z-octadecatrienoyl)-2-(9Z-octadecenoyl)-sn-glycero-3-phosphate | cytosol | 3.1.4.4 | G_Thaps3a_3597 or G_Thaps3a_7024 | -
Phospholipase D (18:3(9Z,12Z,15Z)/20:5(5Z,8Z,11Z,14Z,17Z)) (phosphatidylethanolamine) | H2O + Phosphatidylethanolamine(18:3(9Z,12Z,15Z)/20:5(5Z,8Z,11Z,14Z,17Z)) => H+ + Ethanolamine + 1-(9Z,12Z,15Z-octadecatrienoyl)-2-(5Z,8Z,11Z,14Z,17Z-eicosapentaenoyl)-glycero-3-phosphate | cytosol | 3.1.4.4 | G_Thaps3a_3597 or G_Thaps3a_7024 | -
Phospholipase D (18:3(9Z,12Z,15Z)/22:6(4Z,7Z,10Z,13Z,16Z,19Z)) (phosphatidylethanolamine) | H2O + Phosphatidylethanolamine(18:3(9Z,12Z,15Z)/22:6(4Z,7Z,10Z,13Z,16Z,19Z)) => H+ + Ethanolamine + 1-(9Z,12Z,15Z-octadecatrienoyl)-2-(4Z,7Z,10Z,13Z,16Z,19Z-docosahexaenoyl)-glycero-3-phosphate | cytosol | 3.1.4.4 | G_Thaps3a_3597 or G_Thaps3a_7024 | -
Phospholipase D (18:3(9Z,12Z,15Z)/18:2(9Z,12Z)) (phosphatidylethanolamine) | H2O + Phosphatidylethanolamine(18:3(9Z,12Z,15Z)/18:2(9Z,12Z)) => H+ + Ethanolamine + 1-(9Z,12Z,15Z-octadecatrienoyl)-2-(9Z,12Z-octadecadienoyl)-glycero-3-phosphate | cytosol | 3.1.4.4 | G_Thaps3a_3597 or G_Thaps3a_7024 | -
Phospholipase D (18:3(9Z,12Z,15Z)/18:3(6Z,9Z,12Z)) (phosphatidylethanolamine) | H2O + Phosphatidylethanolamine(18:3(9Z,12Z,15Z)/18:3(6Z,9Z,12Z)) => H+ + Ethanolamine + 1-(9Z,12Z,15Z-octadecatrienoyl)-2-(6Z,9Z,12Z-octadecatrienoyl)-glycero-3-phosphate | cytosol | 3.1.4.4 | G_Thaps3a_3597 or G_Thaps3a_7024 | -
Phospholipase D (18:3(9Z,12Z,15Z)/18:3(9Z,12Z,15Z)) (phosphatidylethanolamine) | H2O + Phosphatidylethanolamine(18:3(9Z,12Z,15Z)/18:3(9Z,12Z,15Z)) => H+ + Ethanolamine + 1-(9Z,12Z,15Z-octadecatrienoyl)-2-(9Z,12Z.15Z-octadecatrienoyl)-glycero-3-phosphate | cytosol | 3.1.4.4 | G_Thaps3a_3597 or G_Thaps3a_7024 | -
Phospholipase D (18:3(9Z,12Z,15Z)/20:4(5Z,8Z,11Z,14Z)) (phosphatidylethanolamine) | H2O + Phosphatidylethanolamine(18:3(9Z,12Z,15Z)/20:4(5Z,8Z,11Z,14Z)) => H+ + Ethanolamine + 1-(9Z,12Z,15Z-octadecatrienoyl)-2-(5Z,8Z,11Z,14Z-eicosatetraenoyl)-glycero-3-phosphate | cytosol | 3.1.4.4 | G_Thaps3a_3597 or G_Thaps3a_7024 | -
Phospholipase D (18:3(9Z,12Z,15Z)/18:4(6Z,9Z,12Z,15Z)) (phosphatidylethanolamine) | H2O + Phosphatidylethanolamine(18:3(9Z,12Z,15Z)/18:4(6Z,9Z,12Z,15Z)) => H+ + Ethanolamine + 1-(9Z,12Z,15Z-octadecatrienoyl)-2-(6Z,9Z,12Z,15Z-octadecatetraenoyl)-glycero-3-phosphate | cytosol | 3.1.4.4 | G_Thaps3a_3597 or G_Thaps3a_7024 | -
Phospholipase D (18:3(9Z,12Z,15Z)/22:0) (phosphatidylethanolamine) | H2O + Phosphatidylethanolamine(18:3(9Z,12Z,15Z)/22:0) => H+ + Ethanolamine + 1-(9Z,12Z,15Z-octadecatrienoyl)-2-docosanoyl-glycero-3-phosphate | cytosol | 3.1.4.4 | G_Thaps3a_3597 or G_Thaps3a_7024 | -
Phospholipase D (18:3(9Z,12Z,15Z)/14:0) (phosphatidylcholine) | H2O + Phosphatidylcholine(18:3(9Z,12Z,15Z)/14:0) => H+ + Choline + 1-(9Z,12Z,15Z-octadecatrienoyl)-2-tetradecanoyl-glycero-3-phosphate | cytosol | 3.1.4.4 | G_Thaps3a_3597 or G_Thaps3a_7024 | -
Phospholipase D (18:3(9Z,12Z,15Z)/16:0) (phosphatidylcholine) | H2O + Phosphatidylcholine(18:3(9Z,12Z,15Z)/16:0) => H+ + Choline + 1-(9Z,12Z,15Z-octadecatrienoyl)-2-hexadecanoyl-glycero-3-phosphate | cytosol | 3.1.4.4 | G_Thaps3a_3597 or G_Thaps3a_7024 | -
Phospholipase D (18:3(9Z,12Z,15Z)/16:1(9Z)) (phosphatidylcholine) | H2O + Phosphatidylcholine(18:3(9Z,12Z,15Z)/16:1(9Z,12Z)) => H+ + Choline + 1-(9Z,12Z,15Z-octadecatrienoyl)-2-9-hexadecenoyl-sn-glycerol-3-phosphate | cytosol | 3.1.4.4 | G_Thaps3a_3597 or G_Thaps3a_7024 | -
Phospholipase D (18:3(9Z,12Z,15Z)/18:0) (phosphatidylcholine) | H2O + Phosphatidylcholine(18:3(9Z,12Z,15Z)/18:0) => H+ + Choline + 1-(9Z,12Z,15Z-octadecatrienoyl)-2-octadecanoyl-glycero-3-phosphate | cytosol | 3.1.4.4 | G_Thaps3a_3597 or G_Thaps3a_7024 | -
Phospholipase D (18:3(9Z,12Z,15Z)/18:1(9Z)) (phosphatidylcholine) | H2O + Phosphatidylcholine(18:3(9Z,12Z,15Z)/18:1(9Z)) => H+ + Choline + 1-(9Z,12Z,15Z-octadecatrienoyl)-2-(9Z-octadecenoyl)-sn-glycero-3-phosphate | cytosol | 3.1.4.4 | G_Thaps3a_3597 or G_Thaps3a_7024 | -
Phospholipase D (18:3(9Z,12Z,15Z)/20:5(5Z,8Z,11Z,14Z,17Z)) (phosphatidylcholine) | H2O + Phosphatidylcholine(18:3(9Z,12Z,15Z)/20:5(5Z,8Z,11Z,14Z,17Z)) => H+ + Choline + 1-(9Z,12Z,15Z-octadecatrienoyl)-2-(5Z,8Z,11Z,14Z,17Z-eicosapentaenoyl)-glycero-3-phosphate | cytosol | 3.1.4.4 | G_Thaps3a_3597 or G_Thaps3a_7024 | -
Phospholipase D (18:3(9Z,12Z,15Z)/22:6(4Z,7Z,10Z,13Z,16Z,19Z)) (phosphatidylcholine) | H2O + Phosphatidylcholine(18:3(9Z,12Z,15Z)/22:6(4Z,7Z,10Z,13Z,16Z,19Z)) => H+ + Choline + 1-(9Z,12Z,15Z-octadecatrienoyl)-2-(4Z,7Z,10Z,13Z,16Z,19Z-docosahexaenoyl)-glycero-3-phosphate | cytosol | 3.1.4.4 | G_Thaps3a_3597 or G_Thaps3a_7024 | -
Phospholipase D (18:3(9Z,12Z,15Z)/18:2(9Z,12Z)) (phosphatidylcholine) | H2O + Phosphatidylcholine(18:3(9Z,12Z,15Z)/18:2(9Z,12Z)) => H+ + Choline + 1-(9Z,12Z,15Z-octadecatrienoyl)-2-(9Z,12Z-octadecadienoyl)-glycero-3-phosphate | cytosol | 3.1.4.4 | G_Thaps3a_3597 or G_Thaps3a_7024 | -
Phospholipase D (18:3(9Z,12Z,15Z)/18:3(6Z,9Z,12Z)) (phosphatidylcholine) | H2O + Phosphatidylcholine(18:3(9Z,12Z,15Z)/18:3(6Z,9Z,12Z)) => H+ + Choline + 1-(9Z,12Z,15Z-octadecatrienoyl)-2-(6Z,9Z,12Z-octadecatrienoyl)-glycero-3-phosphate | cytosol | 3.1.4.4 | G_Thaps3a_3597 or G_Thaps3a_7024 | -
Phospholipase D (18:3(9Z,12Z,15Z)/18:3(9Z,12Z,15Z)) (phosphatidylcholine) | H2O + Phosphatidylcholine(18:3(9Z,12Z,15Z)/18:3(9Z,12Z,15Z)) => H+ + Choline + 1-(9Z,12Z,15Z-octadecatrienoyl)-2-(9Z,12Z.15Z-octadecatrienoyl)-glycero-3-phosphate | cytosol | 3.1.4.4 | G_Thaps3a_3597 or G_Thaps3a_7024 | -
Phospholipase D (18:3(9Z,12Z,15Z)/20:4(5Z,8Z,11Z,14Z)) (phosphatidylcholine) | H2O + Phosphatidylcholine(18:3(9Z,12Z,15Z)/20:4(5Z,8Z,11Z,14Z)) => H+ + Choline + 1-(9Z,12Z,15Z-octadecatrienoyl)-2-(5Z,8Z,11Z,14Z-eicosatetraenoyl)-glycero-3-phosphate | cytosol | 3.1.4.4 | G_Thaps3a_3597 or G_Thaps3a_7024 | -
Phospholipase D (18:3(9Z,12Z,15Z)/18:4(6Z,9Z,12Z,15Z)) (phosphatidylcholine) | H2O + Phosphatidylcholine(18:3(9Z,12Z,15Z)/18:4(6Z,9Z,12Z,15Z)) => H+ + Choline + 1-(9Z,12Z,15Z-octadecatrienoyl)-2-(6Z,9Z,12Z,15Z-octadecatetraenoyl)-glycero-3-phosphate | cytosol | 3.1.4.4 | G_Thaps3a_3597 or G_Thaps3a_7024 | -
Phospholipase D (18:3(9Z,12Z,15Z)/22:0) (phosphatidylcholine) | H2O + Phosphatidylcholine(18:3(9Z,12Z,15Z)/22:0) => H+ + Choline + 1-(9Z,12Z,15Z-octadecatrienoyl)-2-docosanoyl-glycero-3-phosphate | cytosol | 3.1.4.4 | G_Thaps3a_3597 or G_Thaps3a_7024 | -
Phospholipase A2 (18:3(9Z,12Z,15Z)/14:0) (phosphatidylethanolamine) | H2O + Phosphatidylethanolamine(18:3(9Z,12Z,15Z)/14:0) => H+ + Tetradecanoate (C14:0) + 1-18:3(6Z,9Z,12Z)-2-lysophosphatidylethanolamine | cytosol | 3.1.1.4 | G_Thaps3a_4497 or G_Thaps3a_9458 or G_Thaps3a_21660 | -
Phospholipase A2 (18:3(9Z,12Z,15Z)/16:0) (phosphatidylethanolamine) | H2O + Phosphatidylethanolamine(18:3(9Z,12Z,15Z)/16:0) => H+ + Hexadecanoate (C16:0) + 1-18:3(6Z,9Z,12Z)-2-lysophosphatidylethanolamine | cytosol | 3.1.1.4 | G_Thaps3a_4497 or G_Thaps3a_9458 or G_Thaps3a_21660 | -
Phospholipase A2 (18:3(9Z,12Z,15Z)/16:1(9Z)) (phosphatidylethanolamine) | H2O + Phosphatidylethanolamine(18:3(9Z,12Z,15Z)/16:1(9Z)) => H+ + (9Z)-hexadecenoate + 1-18:3(6Z,9Z,12Z)-2-lysophosphatidylethanolamine | cytosol | 3.1.1.4 | G_Thaps3a_4497 or G_Thaps3a_9458 or G_Thaps3a_21660 | -
Phospholipase A2 (18:3(9Z,12Z,15Z)/18:0) (phosphatidylethanolamine) | H2O + Phosphatidylethanolamine(18:3(9Z,12Z,15Z)/18:0) => H+ + Octadecanoate (C18:0) + 1-18:3(6Z,9Z,12Z)-2-lysophosphatidylethanolamine | cytosol | 3.1.1.4 | G_Thaps3a_4497 or G_Thaps3a_9458 or G_Thaps3a_21660 | -
Phospholipase A2 (18:3(9Z,12Z,15Z)/18:1(9Z)) (phosphatidylethanolamine) | H2O + Phosphatidylethanolamine(18:3(9Z,12Z,15Z)/18:1(9Z)) => H+ + (9Z)-octadecenoic acid (C18:1) + 1-18:3(6Z,9Z,12Z)-2-lysophosphatidylethanolamine | cytosol | 3.1.1.4 | G_Thaps3a_4497 or G_Thaps3a_9458 or G_Thaps3a_21660 | -
Phospholipase A2 (18:3(9Z,12Z,15Z)/20:5(5Z,8Z,11Z,14Z,17Z)) (phosphatidylethanolamine) | H2O + Phosphatidylethanolamine(18:3(9Z,12Z,15Z)/20:5(5Z,8Z,11Z,14Z,17Z)) => H+ + (5Z,8Z,11Z,14Z,17Z)-eicosapentaenoic acid + 1-18:3(6Z,9Z,12Z)-2-lysophosphatidylethanolamine | cytosol | 3.1.1.4 | G_Thaps3a_4497 or G_Thaps3a_9458 or G_Thaps3a_21660 | -
Phospholipase A2 (18:3(9Z,12Z,15Z)/22:6(4Z,7Z,10Z,13Z,16Z,19Z)) (phosphatidylethanolamine) | H2O + Phosphatidylethanolamine(18:3(9Z,12Z,15Z)/22:6(4Z,7Z,10Z,13Z,16Z,19Z)) => H+ + (4Z,7Z,10Z,13Z,16Z,19Z)-docosahexaenoate + 1-18:3(6Z,9Z,12Z)-2-lysophosphatidylethanolamine | cytosol | 3.1.1.4 | G_Thaps3a_4497 or G_Thaps3a_9458 or G_Thaps3a_21660 | -
Phospholipase A2 (18:3(9Z,12Z,15Z)/18:2(9Z,12Z)) (phosphatidylethanolamine) | H2O + Phosphatidylethanolamine(18:3(9Z,12Z,15Z)/18:2(9Z,12Z)) => H+ + (9Z,12Z)-octadecadienoate + 1-18:3(6Z,9Z,12Z)-2-lysophosphatidylethanolamine | cytosol | 3.1.1.4 | G_Thaps3a_4497 or G_Thaps3a_9458 or G_Thaps3a_21660 | -
Phospholipase A2 (18:3(9Z,12Z,15Z)/18:3(6Z,9Z,12Z)) (phosphatidylethanolamine) | H2O + Phosphatidylethanolamine(18:3(9Z,12Z,15Z)/18:3(6Z,9Z,12Z)) => H+ + (6Z,9Z,12Z)-octadecatrienoic acid + 1-18:3(6Z,9Z,12Z)-2-lysophosphatidylethanolamine | cytosol | 3.1.1.4 | G_Thaps3a_4497 or G_Thaps3a_9458 or G_Thaps3a_21660 | -
Phospholipase A2 (18:3(9Z,12Z,15Z)/18:3(9Z,12Z,15Z)) (phosphatidylethanolamine) | H2O + Phosphatidylethanolamine(18:3(9Z,12Z,15Z)/18:3(9Z,12Z,15Z)) => H+ + (9Z,12Z,15Z)-octadecatrienoic acid + 1-18:3(6Z,9Z,12Z)-2-lysophosphatidylethanolamine | cytosol | 3.1.1.4 | G_Thaps3a_4497 or G_Thaps3a_9458 or G_Thaps3a_21660 | -
Phospholipase A2 (18:3(9Z,12Z,15Z)/20:4(5Z,8Z,11Z,14Z)) (phosphatidylethanolamine) | H2O + Phosphatidylethanolamine(18:3(9Z,12Z,15Z)/20:4(5Z,8Z,11Z,14Z)) => H+ + (5Z,8Z,11Z,14Z)-eicosatetraenoic acid + 1-18:3(6Z,9Z,12Z)-2-lysophosphatidylethanolamine | cytosol | 3.1.1.4 | G_Thaps3a_4497 or G_Thaps3a_9458 or G_Thaps3a_21660 | -
Phospholipase A2 (18:3(9Z,12Z,15Z)/18:4(6Z,9Z,12Z,15Z)) (phosphatidylethanolamine) | H2O + Phosphatidylethanolamine(18:3(9Z,12Z,15Z)/18:4(6Z,9Z,12Z,15Z)) => H+ + (6Z,9Z,12Z,15Z)-octadecatetraenoate + 1-18:3(6Z,9Z,12Z)-2-lysophosphatidylethanolamine | cytosol | 3.1.1.4 | G_Thaps3a_4497 or G_Thaps3a_9458 or G_Thaps3a_21660 | -
Phospholipase A2 (18:3(9Z,12Z,15Z)/22:0) (phosphatidylethanolamine) | H2O + Phosphatidylethanolamine(18:3(9Z,12Z,15Z)/22:0) => H+ + Docosanoate (C22:0) + 1-18:3(6Z,9Z,12Z)-2-lysophosphatidylethanolamine | cytosol | 3.1.1.4 | G_Thaps3a_4497 or G_Thaps3a_9458 or G_Thaps3a_21660 | -
Phospholipase A2 (18:3(9Z,12Z,15Z)/20:5(5Z,8Z,11Z,14Z,17Z)) (phosphatidylcholine) | H2O + Phosphatidylcholine(18:3(9Z,12Z,15Z)/20:5(5Z,8Z,11Z,14Z,17Z)) => H+ + (5Z,8Z,11Z,14Z,17Z)-eicosapentaenoic acid + 1-18:3(6Z,9Z,12Z)-2-lysophosphatidylcholine | cytosol | 3.1.1.4 | G_Thaps3a_4497 or G_Thaps3a_9458 or G_Thaps3a_21660 | -
Phospholipase A2 (18:3(9Z,12Z,15Z)/14:0) (phosphatidylcholine) | H2O + Phosphatidylcholine(18:3(9Z,12Z,15Z)/14:0) => H+ + Tetradecanoate (C14:0) + 1-18:3(6Z,9Z,12Z)-2-lysophosphatidylcholine | cytosol | 3.1.1.4 | G_Thaps3a_4497 or G_Thaps3a_9458 or G_Thaps3a_21660 | -
Phospholipase A2 (18:3(9Z,12Z,15Z)/16:0) (phosphatidylcholine) | H2O + Phosphatidylcholine(18:3(9Z,12Z,15Z)/16:0) => H+ + Hexadecanoate (C16:0) + 1-18:3(6Z,9Z,12Z)-2-lysophosphatidylcholine | cytosol | 3.1.1.4 | G_Thaps3a_4497 or G_Thaps3a_9458 or G_Thaps3a_21660 | -
Phospholipase A2 (18:3(9Z,12Z,15Z)/16:1(9Z)) (phosphatidylcholine) | H2O + Phosphatidylcholine(18:3(9Z,12Z,15Z)/16:1(9Z,12Z)) => H+ + (9Z)-hexadecenoate + 1-18:3(6Z,9Z,12Z)-2-lysophosphatidylcholine | cytosol | 3.1.1.4 | G_Thaps3a_4497 or G_Thaps3a_9458 or G_Thaps3a_21660 | -
Phospholipase A2 (18:3(9Z,12Z,15Z)/18:0) (phosphatidylcholine) | H2O + Phosphatidylcholine(18:3(9Z,12Z,15Z)/18:0) => H+ + Octadecanoate (C18:0) + 1-18:3(6Z,9Z,12Z)-2-lysophosphatidylcholine | cytosol | 3.1.1.4 | G_Thaps3a_4497 or G_Thaps3a_9458 or G_Thaps3a_21660 | -
Phospholipase A2 (18:3(9Z,12Z,15Z)/18:1(9Z)) (phosphatidylcholine) | H2O + Phosphatidylcholine(18:3(9Z,12Z,15Z)/18:1(9Z)) => H+ + (9Z)-octadecenoic acid (C18:1) + 1-18:3(6Z,9Z,12Z)-2-lysophosphatidylcholine | cytosol | 3.1.1.4 | G_Thaps3a_4497 or G_Thaps3a_9458 or G_Thaps3a_21660 | -
Phospholipase A2 (18:3(9Z,12Z,15Z)/22:6(4Z,7Z,10Z,13Z,16Z,19Z)) (phosphatidylcholine) | H2O + Phosphatidylcholine(18:3(9Z,12Z,15Z)/22:6(4Z,7Z,10Z,13Z,16Z,19Z)) => H+ + (4Z,7Z,10Z,13Z,16Z,19Z)-docosahexaenoate + 1-18:3(6Z,9Z,12Z)-2-lysophosphatidylcholine | cytosol | 3.1.1.4 | G_Thaps3a_4497 or G_Thaps3a_9458 or G_Thaps3a_21660 | -
Phospholipase A2 (18:3(9Z,12Z,15Z)/18:2(9Z,12Z)) (phosphatidylcholine) | H2O + Phosphatidylcholine(18:3(9Z,12Z,15Z)/18:2(9Z,12Z)) => H+ + (9Z,12Z)-octadecadienoate + 1-18:3(6Z,9Z,12Z)-2-lysophosphatidylcholine | cytosol | 3.1.1.4 | G_Thaps3a_4497 or G_Thaps3a_9458 or G_Thaps3a_21660 | -
Phospholipase A2 (18:3(9Z,12Z,15Z)/18:3(9Z,12Z,15Z)) (phosphatidylcholine) | H2O + Phosphatidylcholine(18:3(9Z,12Z,15Z)/18:3(9Z,12Z,15Z)) => H+ + (9Z,12Z,15Z)-octadecatrienoic acid + 1-18:3(6Z,9Z,12Z)-2-lysophosphatidylcholine | cytosol | 3.1.1.4 | G_Thaps3a_4497 or G_Thaps3a_9458 or G_Thaps3a_21660 | -
Phospholipase A2 (18:3(9Z,12Z,15Z)/20:4(5Z,8Z,11Z,14Z)) (phosphatidylcholine) | H2O + Phosphatidylcholine(18:3(9Z,12Z,15Z)/20:4(5Z,8Z,11Z,14Z)) => H+ + (5Z,8Z,11Z,14Z)-eicosatetraenoic acid + 1-18:3(6Z,9Z,12Z)-2-lysophosphatidylcholine | cytosol | 3.1.1.4 | G_Thaps3a_4497 or G_Thaps3a_9458 or G_Thaps3a_21660 | -
Phospholipase A2 (18:3(9Z,12Z,15Z)/22:0) (phosphatidylcholine) | H2O + Phosphatidylcholine(18:3(9Z,12Z,15Z)/22:0) => H+ + Docosanoate (C22:0) + 1-18:3(6Z,9Z,12Z)-2-lysophosphatidylcholine | cytosol | 3.1.1.4 | G_Thaps3a_4497 or G_Thaps3a_9458 or G_Thaps3a_21660 | -
Phospholipase D (18:3(6Z,9Z,12Z)/14:0) (phosphatidylethanolamine) | H2O + Phosphatidylethanolamine(18:3(6Z,9Z,12Z)/14:0) => H+ + Ethanolamine + 1-(6Z,9Z,12Z-octadecatrienoyl)-2-tetradecanoyl-glycero-3-phosphate | cytosol | 3.1.4.4 | G_Thaps3a_3597 or G_Thaps3a_7024 | -
Phospholipase D (18:3(6Z,9Z,12Z)/16:0) (phosphatidylethanolamine) | H2O + Phosphatidylethanolamine(18:3(6Z,9Z,12Z)/16:0) => H+ + Ethanolamine + 1-(6Z,9Z,12Z-octadecatrienoyl)-2-hexadecanoyl-glycero-3-phosphate | cytosol | 3.1.4.4 | G_Thaps3a_3597 or G_Thaps3a_7024 | -
Phospholipase D (18:3(6Z,9Z,12Z)/16:1(9Z)) (phosphatidylethanolamine) | H2O + Phosphatidylethanolamine(18:3(6Z,9Z,12Z)/16:1(9Z)) => H+ + Ethanolamine + 1-(6Z,9Z,12Z-octadecatrienoyl)-2-9-hexadecenoyl-sn-glycerol-3-phosphate | cytosol | 3.1.4.4 | G_Thaps3a_3597 or G_Thaps3a_7024 | -
Phospholipase D (18:3(6Z,9Z,12Z)/18:0) (phosphatidylethanolamine) | H2O + Phosphatidylethanolamine(18:3(6Z,9Z,12Z)/18:0) => H+ + Ethanolamine + 1-(6Z,9Z,12Z-octadecatrienoyl)-2-octadecanoyl-glycero-3-phosphate | cytosol | 3.1.4.4 | G_Thaps3a_3597 or G_Thaps3a_7024 | -
Phospholipase D (18:3(6Z,9Z,12Z)/18:1(9Z)) (phosphatidylethanolamine) | H2O + Phosphatidylethanolamine(18:3(6Z,9Z,12Z)/18:1(9Z)) => H+ + Ethanolamine + 1-(6Z,9Z,12Z-octadecatrienoyl)-2-(9Z-octadecenoyl)-sn-glycero-3-phosphate | cytosol | 3.1.4.4 | G_Thaps3a_3597 or G_Thaps3a_7024 | -
Phospholipase D (18:3(6Z,9Z,12Z)/20:5(5Z,8Z,11Z,14Z,17Z)) (phosphatidylethanolamine) | H2O + Phosphatidylethanolamine(18:3(6Z,9Z,12Z)/20:5(5Z,8Z,11Z,14Z,17Z)) => H+ + Ethanolamine + 1-(6Z,9Z,12Z-octadecatrienoyl)-2-(5Z,8Z,11Z,14Z,17Z-eicosapentaenoyl)-glycero-3-phosphate | cytosol | 3.1.4.4 | G_Thaps3a_3597 or G_Thaps3a_7024 | -
Phospholipase D (18:3(6Z,9Z,12Z)/22:6(4Z,7Z,10Z,13Z,16Z,19Z)) (phosphatidylethanolamine) | H2O + Phosphatidylethanolamine(18:3(6Z,9Z,12Z)/22:6(4Z,7Z,10Z,13Z,16Z,19Z)) => H+ + Ethanolamine + 1-(6Z,9Z,12Z-octadecatrienoyl)-2-(4Z,7Z,10Z,13Z,16Z,19Z-docosahexaenoyl)-glycero-3-phosphate | cytosol | 3.1.4.4 | G_Thaps3a_3597 or G_Thaps3a_7024 | -
Phospholipase D (18:3(6Z,9Z,12Z)/18:2(9Z,12Z)) (phosphatidylethanolamine) | H2O + Phosphatidylethanolamine(18:3(6Z,9Z,12Z)/18:2(9Z,12Z)) => H+ + Ethanolamine + 1-(6Z,9Z,12Z-octadecatrienoyl)-2-(9Z,12Z-octadecadienoyl)-glycero-3-phosphate | cytosol | 3.1.4.4 | G_Thaps3a_3597 or G_Thaps3a_7024 | -
Phospholipase D (18:3(6Z,9Z,12Z)/18:3(6Z,9Z,12Z)) (phosphatidylethanolamine) | H2O + Phosphatidylethanolamine(18:3(6Z,9Z,12Z)/18:3(6Z,9Z,12Z)) => H+ + Ethanolamine + 1-(6Z,9Z,12Z-octadecatrienoyl)-2-(6Z,9Z,12Z-octadecatrienoyl)-glycero-3-phosphate | cytosol | 3.1.4.4 | G_Thaps3a_3597 or G_Thaps3a_7024 | -
Phospholipase D (18:3(6Z,9Z,12Z)/18:3(9Z,12Z,15Z)) (phosphatidylethanolamine) | H2O + Phosphatidylethanolamine(18:3(6Z,9Z,12Z)/18:3(9Z,12Z,15Z)) => H+ + Ethanolamine + 1-(6Z,9Z,12Z-octadecatrienoyl)-2-(9Z,12Z.15Z-octadecatrienoyl)-glycero-3-phosphate | cytosol | 3.1.4.4 | G_Thaps3a_3597 or G_Thaps3a_7024 | -
Phospholipase D (18:3(6Z,9Z,12Z)/20:4(5Z,8Z,11Z,14Z)) (phosphatidylethanolamine) | H2O + Phosphatidylethanolamine(18:3(6Z,9Z,12Z)/20:4(5Z,8Z,11Z,14Z)) => H+ + Ethanolamine + 1-(6Z,9Z,12Z-octadecatrienoyl)-2-(5Z,8Z,11Z,14Z-eicosatetraenoyl)-glycero-3-phosphate | cytosol | 3.1.4.4 | G_Thaps3a_3597 or G_Thaps3a_7024 | -
Phospholipase D (18:3(6Z,9Z,12Z)/18:4(6Z,9Z,12Z,15Z)) (phosphatidylethanolamine) | H2O + Phosphatidylethanolamine(18:3(6Z,9Z,12Z)/18:4(6Z,9Z,12Z,15Z)) => H+ + Ethanolamine + 1-(6Z,9Z,12Z-octadecatrienoyl)-2-(6Z,9Z,12Z,15Z-octadecatetraenoyl)-glycero-3-phosphate | cytosol | 3.1.4.4 | G_Thaps3a_3597 or G_Thaps3a_7024 | -
Phospholipase D (18:3(6Z,9Z,12Z)/22:0) (phosphatidylethanolamine) | H2O + Phosphatidylethanolamine(18:3(6Z,9Z,12Z)/22:0) => H+ + Ethanolamine + 1-(6Z,9Z,12Z-octadecatrienoyl)-2-docosanoyl-glycero-3-phosphate | cytosol | 3.1.4.4 | G_Thaps3a_3597 or G_Thaps3a_7024 | -
Phospholipase D (18:3(6Z,9Z,12Z)/14:0) (phosphatidylcholine) | H2O + Phosphatidylcholine(18:3(6Z,9Z,12Z))/14:0) => H+ + Choline + 1-(6Z,9Z,12Z-octadecatrienoyl)-2-tetradecanoyl-glycero-3-phosphate | cytosol | 3.1.4.4 | G_Thaps3a_3597 or G_Thaps3a_7024 | -
Phospholipase D (18:3(6Z,9Z,12Z)/16:0) (phosphatidylcholine) | H2O + Phosphatidylcholine(18:3(6Z,9Z,12Z))/16:0) => H+ + Choline + 1-(6Z,9Z,12Z-octadecatrienoyl)-2-hexadecanoyl-glycero-3-phosphate | cytosol | 3.1.4.4 | G_Thaps3a_3597 or G_Thaps3a_7024 | -
Phospholipase D (18:3(6Z,9Z,12Z)/16:1(9Z)) (phosphatidylcholine) | H2O + Phosphatidylcholine(18:3(6Z,9Z,12Z))/16:1(9Z,12Z)) => H+ + Choline + 1-(6Z,9Z,12Z-octadecatrienoyl)-2-9-hexadecenoyl-sn-glycerol-3-phosphate | cytosol | 3.1.4.4 | G_Thaps3a_3597 or G_Thaps3a_7024 | -
Phospholipase D (18:3(6Z,9Z,12Z)/18:0) (phosphatidylcholine) | H2O + Phosphatidylcholine(18:3(6Z,9Z,12Z))/18:0) => H+ + Choline + 1-(6Z,9Z,12Z-octadecatrienoyl)-2-octadecanoyl-glycero-3-phosphate | cytosol | 3.1.4.4 | G_Thaps3a_3597 or G_Thaps3a_7024 | -
Phospholipase D (18:3(6Z,9Z,12Z)/18:1(9Z)) (phosphatidylcholine) | H2O + Phosphatidylcholine(18:3(6Z,9Z,12Z))/18:1(9Z)) => H+ + Choline + 1-(6Z,9Z,12Z-octadecatrienoyl)-2-(9Z-octadecenoyl)-sn-glycero-3-phosphate | cytosol | 3.1.4.4 | G_Thaps3a_3597 or G_Thaps3a_7024 | -
Phospholipase D (18:3(6Z,9Z,12Z)/20:5(5Z,8Z,11Z,14Z,17Z)) (phosphatidylcholine) | H2O + Phosphatidylcholine(18:3(6Z,9Z,12Z))/20:5(5Z,8Z,11Z,14Z,17Z)) => H+ + Choline + 1-(6Z,9Z,12Z-octadecatrienoyl)-2-(5Z,8Z,11Z,14Z,17Z-eicosapentaenoyl)-glycero-3-phosphate | cytosol | 3.1.4.4 | G_Thaps3a_3597 or G_Thaps3a_7024 | -
Phospholipase D (18:3(6Z,9Z,12Z)/22:6(4Z,7Z,10Z,13Z,16Z,19Z)) (phosphatidylcholine) | H2O + Phosphatidylcholine(18:3(6Z,9Z,12Z))/22:6(4Z,7Z,10Z,13Z,16Z,19Z)) => H+ + Choline + 1-(6Z,9Z,12Z-octadecatrienoyl)-2-(4Z,7Z,10Z,13Z,16Z,19Z-docosahexaenoyl)-glycero-3-phosphate | cytosol | 3.1.4.4 | G_Thaps3a_3597 or G_Thaps3a_7024 | -
Phospholipase D (18:3(6Z,9Z,12Z)/18:2(9Z,12Z)) (phosphatidylcholine) | H2O + Phosphatidylcholine(18:3(6Z,9Z,12Z))/18:2(9Z,12Z)) => H+ + Choline + 1-(6Z,9Z,12Z-octadecatrienoyl)-2-(9Z,12Z-octadecadienoyl)-glycero-3-phosphate | cytosol | 3.1.4.4 | G_Thaps3a_3597 or G_Thaps3a_7024 | -
Phospholipase D (18:3(6Z,9Z,12Z)/18:3(6Z,9Z,12Z)) (phosphatidylcholine) | H2O + Phosphatidylcholine(18:3(6Z,9Z,12Z))/18:3(6Z,9Z,12Z)) => H+ + Choline + 1-(6Z,9Z,12Z-octadecatrienoyl)-2-(6Z,9Z,12Z-octadecatrienoyl)-glycero-3-phosphate | cytosol | 3.1.4.4 | G_Thaps3a_3597 or G_Thaps3a_7024 | -
Phospholipase D (18:3(6Z,9Z,12Z)/18:3(9Z,12Z,15Z)) (phosphatidylcholine) | H2O + Phosphatidylcholine(18:3(6Z,9Z,12Z))/18:3(9Z,12Z,15Z)) => H+ + Choline + 1-(6Z,9Z,12Z-octadecatrienoyl)-2-(9Z,12Z.15Z-octadecatrienoyl)-glycero-3-phosphate | cytosol | 3.1.4.4 | G_Thaps3a_3597 or G_Thaps3a_7024 | -
Phospholipase D (18:3(6Z,9Z,12Z)/20:4(5Z,8Z,11Z,14Z)) (phosphatidylcholine) | H2O + Phosphatidylcholine(18:3(6Z,9Z,12Z))/20:4(5Z,8Z,11Z,14Z)) => H+ + Choline + 1-(6Z,9Z,12Z-octadecatrienoyl)-2-(5Z,8Z,11Z,14Z-eicosatetraenoyl)-glycero-3-phosphate | cytosol | 3.1.4.4 | G_Thaps3a_3597 or G_Thaps3a_7024 | -
Phospholipase D (18:3(6Z,9Z,12Z)/18:4(6Z,9Z,12Z,15Z)) (phosphatidylcholine) | H2O + Phosphatidylcholine(18:3(6Z,9Z,12Z))/18:4(6Z,9Z,12Z,15Z)) => H+ + Choline + 1-(6Z,9Z,12Z-octadecatrienoyl)-2-(6Z,9Z,12Z,15Z-octadecatetraenoyl)-glycero-3-phosphate | cytosol | 3.1.4.4 | G_Thaps3a_3597 or G_Thaps3a_7024 | -
Phospholipase D (18:3(6Z,9Z,12Z)/22:0) (phosphatidylcholine) | H2O + Phosphatidylcholine(18:3(6Z,9Z,12Z)/22:0) => H+ + Choline + 1-(6Z,9Z,12Z-octadecatrienoyl)-2-docosanoyl-glycero-3-phosphate | cytosol | 3.1.4.4 | G_Thaps3a_3597 or G_Thaps3a_7024 | -
Phospholipase A2 (18:3(6Z,9Z,12Z)/14:0) (phosphatidylethanolamine) | H2O + Phosphatidylethanolamine(18:3(6Z,9Z,12Z)/14:0) => H+ + Tetradecanoate (C14:0) + 1-18:3(9Z,12Z,15Z)-2-lysophosphatidylethanolamine | cytosol | 3.1.1.4 | G_Thaps3a_4497 or G_Thaps3a_9458 or G_Thaps3a_21660 | -
Phospholipase A2 (18:3(6Z,9Z,12Z)/16:0) (phosphatidylethanolamine) | H2O + Phosphatidylethanolamine(18:3(6Z,9Z,12Z)/16:0) => H+ + Hexadecanoate (C16:0) + 1-18:3(9Z,12Z,15Z)-2-lysophosphatidylethanolamine | cytosol | 3.1.1.4 | G_Thaps3a_4497 or G_Thaps3a_9458 or G_Thaps3a_21660 | -
Phospholipase A2 (18:3(6Z,9Z,12Z)/16:1(9Z)) (phosphatidylethanolamine) | H2O + Phosphatidylethanolamine(18:3(6Z,9Z,12Z)/16:1(9Z)) => H+ + (9Z)-hexadecenoate + 1-18:3(9Z,12Z,15Z)-2-lysophosphatidylethanolamine | cytosol | 3.1.1.4 | G_Thaps3a_4497 or G_Thaps3a_9458 or G_Thaps3a_21660 | -
Phospholipase A2 (18:3(6Z,9Z,12Z)/18:0) (phosphatidylethanolamine) | H2O + Phosphatidylethanolamine(18:3(6Z,9Z,12Z)/18:0) => H+ + Octadecanoate (C18:0) + 1-18:3(9Z,12Z,15Z)-2-lysophosphatidylethanolamine | cytosol | 3.1.1.4 | G_Thaps3a_4497 or G_Thaps3a_9458 or G_Thaps3a_21660 | -
Phospholipase A2 (18:3(6Z,9Z,12Z)/18:1(9Z)) (phosphatidylethanolamine) | H2O + Phosphatidylethanolamine(18:3(6Z,9Z,12Z)/18:1(9Z)) => H+ + (9Z)-octadecenoic acid (C18:1) + 1-18:3(9Z,12Z,15Z)-2-lysophosphatidylethanolamine | cytosol | 3.1.1.4 | G_Thaps3a_4497 or G_Thaps3a_9458 or G_Thaps3a_21660 | -
Phospholipase A2 (18:3(6Z,9Z,12Z)/20:5(5Z,8Z,11Z,14Z,17Z)) (phosphatidylethanolamine) | H2O + Phosphatidylethanolamine(18:3(6Z,9Z,12Z)/20:5(5Z,8Z,11Z,14Z,17Z)) => H+ + (5Z,8Z,11Z,14Z,17Z)-eicosapentaenoic acid + 1-18:3(9Z,12Z,15Z)-2-lysophosphatidylethanolamine | cytosol | 3.1.1.4 | G_Thaps3a_4497 or G_Thaps3a_9458 or G_Thaps3a_21660 | -
Phospholipase A2 (18:3(6Z,9Z,12Z)/22:6(4Z,7Z,10Z,13Z,16Z,19Z)) (phosphatidylethanolamine) | H2O + Phosphatidylethanolamine(18:3(6Z,9Z,12Z)/22:6(4Z,7Z,10Z,13Z,16Z,19Z)) => H+ + (4Z,7Z,10Z,13Z,16Z,19Z)-docosahexaenoate + 1-18:3(9Z,12Z,15Z)-2-lysophosphatidylethanolamine | cytosol | 3.1.1.4 | G_Thaps3a_4497 or G_Thaps3a_9458 or G_Thaps3a_21660 | -
Phospholipase A2 (18:3(6Z,9Z,12Z)/18:2(9Z,12Z)) (phosphatidylethanolamine) | H2O + Phosphatidylethanolamine(18:3(6Z,9Z,12Z)/18:2(9Z,12Z)) => H+ + (9Z,12Z)-octadecadienoate + 1-18:3(9Z,12Z,15Z)-2-lysophosphatidylethanolamine | cytosol | 3.1.1.4 | G_Thaps3a_4497 or G_Thaps3a_9458 or G_Thaps3a_21660 | -
Phospholipase A2 (18:3(6Z,9Z,12Z)/18:3(6Z,9Z,12Z)) (phosphatidylethanolamine) | H2O + Phosphatidylethanolamine(18:3(6Z,9Z,12Z)/18:3(6Z,9Z,12Z)) => H+ + (6Z,9Z,12Z)-octadecatrienoic acid + 1-18:3(9Z,12Z,15Z)-2-lysophosphatidylethanolamine | cytosol | 3.1.1.4 | G_Thaps3a_4497 or G_Thaps3a_9458 or G_Thaps3a_21660 | -
Phospholipase A2 (18:3(6Z,9Z,12Z)/18:3(9Z,12Z,15Z)) (phosphatidylethanolamine) | H2O + Phosphatidylethanolamine(18:3(6Z,9Z,12Z)/18:3(9Z,12Z,15Z)) => H+ + (9Z,12Z,15Z)-octadecatrienoic acid + 1-18:3(9Z,12Z,15Z)-2-lysophosphatidylethanolamine | cytosol | 3.1.1.4 | G_Thaps3a_4497 or G_Thaps3a_9458 or G_Thaps3a_21660 | -
Phospholipase A2 (18:3(6Z,9Z,12Z)/20:4(5Z,8Z,11Z,14Z)) (phosphatidylethanolamine) | H2O + Phosphatidylethanolamine(18:3(6Z,9Z,12Z)/20:4(5Z,8Z,11Z,14Z)) => H+ + (5Z,8Z,11Z,14Z)-eicosatetraenoic acid + 1-18:3(9Z,12Z,15Z)-2-lysophosphatidylethanolamine | cytosol | 3.1.1.4 | G_Thaps3a_4497 or G_Thaps3a_9458 or G_Thaps3a_21660 | -
Phospholipase A2 (18:3(6Z,9Z,12Z)/18:4(6Z,9Z,12Z,15Z)) (phosphatidylethanolamine) | H2O + Phosphatidylethanolamine(18:3(6Z,9Z,12Z)/18:4(6Z,9Z,12Z,15Z)) => H+ + (6Z,9Z,12Z,15Z)-octadecatetraenoate + 1-18:3(9Z,12Z,15Z)-2-lysophosphatidylethanolamine | cytosol | 3.1.1.4 | G_Thaps3a_4497 or G_Thaps3a_9458 or G_Thaps3a_21660 | -
Phospholipase A2 (18:3(6Z,9Z,12Z)/22:0) (phosphatidylethanolamine) | H2O + Phosphatidylethanolamine(18:3(6Z,9Z,12Z)/22:0) => H+ + Docosanoate (C22:0) + 1-18:3(9Z,12Z,15Z)-2-lysophosphatidylethanolamine | cytosol | 3.1.1.4 | G_Thaps3a_4497 or G_Thaps3a_9458 or G_Thaps3a_21660 | -
Phospholipase A2 (18:3(6Z,9Z,12Z)/20:5(5Z,8Z,11Z,14Z,17Z)) (phosphatidylcholine) | H2O + Phosphatidylcholine(18:3(6Z,9Z,12Z))/20:5(5Z,8Z,11Z,14Z,17Z)) => H+ + (5Z,8Z,11Z,14Z,17Z)-eicosapentaenoic acid + 1-18:3(9Z,12Z,15Z)-2-lysophosphatidylcholine | cytosol | 3.1.1.4 | G_Thaps3a_4497 or G_Thaps3a_9458 or G_Thaps3a_21660 | -
Phospholipase A2 (18:3(6Z,9Z,12Z)/14:0) (phosphatidylcholine) | H2O + Phosphatidylcholine(18:3(6Z,9Z,12Z))/14:0) => H+ + Tetradecanoate (C14:0) + 1-18:3(9Z,12Z,15Z)-2-lysophosphatidylcholine | cytosol | 3.1.1.4 | G_Thaps3a_4497 or G_Thaps3a_9458 or G_Thaps3a_21660 | -
Phospholipase A2 (18:3(6Z,9Z,12Z)/16:0) (phosphatidylcholine) | H2O + Phosphatidylcholine(18:3(6Z,9Z,12Z))/16:0) => H+ + Hexadecanoate (C16:0) + 1-18:3(9Z,12Z,15Z)-2-lysophosphatidylcholine | cytosol | 3.1.1.4 | G_Thaps3a_4497 or G_Thaps3a_9458 or G_Thaps3a_21660 | -
Phospholipase A2 (18:3(6Z,9Z,12Z)/16:1(9Z)) (phosphatidylcholine) | H2O + Phosphatidylcholine(18:3(6Z,9Z,12Z))/16:1(9Z,12Z)) => H+ + (9Z)-hexadecenoate + 1-18:3(9Z,12Z,15Z)-2-lysophosphatidylcholine | cytosol | 3.1.1.4 | G_Thaps3a_4497 or G_Thaps3a_9458 or G_Thaps3a_21660 | -
Phospholipase A2 (18:3(6Z,9Z,12Z)/18:0) (phosphatidylcholine) | H2O + Phosphatidylcholine(18:3(6Z,9Z,12Z))/18:0) => H+ + Octadecanoate (C18:0) + 1-18:3(9Z,12Z,15Z)-2-lysophosphatidylcholine | cytosol | 3.1.1.4 | G_Thaps3a_4497 or G_Thaps3a_9458 or G_Thaps3a_21660 | -
Phospholipase A2 (18:3(6Z,9Z,12Z)/18:1(9Z)) (phosphatidylcholine) | H2O + Phosphatidylcholine(18:3(6Z,9Z,12Z))/18:1(9Z)) => H+ + (9Z)-octadecenoic acid (C18:1) + 1-18:3(9Z,12Z,15Z)-2-lysophosphatidylcholine | cytosol | 3.1.1.4 | G_Thaps3a_4497 or G_Thaps3a_9458 or G_Thaps3a_21660 | -
Phospholipase A2 (18:3(6Z,9Z,12Z)/22:6(4Z,7Z,10Z,13Z,16Z,19Z)) (phosphatidylcholine) | H2O + Phosphatidylcholine(18:3(6Z,9Z,12Z))/22:6(4Z,7Z,10Z,13Z,16Z,19Z)) => H+ + (4Z,7Z,10Z,13Z,16Z,19Z)-docosahexaenoate + 1-18:3(9Z,12Z,15Z)-2-lysophosphatidylcholine | cytosol | 3.1.1.4 | G_Thaps3a_4497 or G_Thaps3a_9458 or G_Thaps3a_21660 | -
Phospholipase A2 (18:3(6Z,9Z,12Z)/18:2(9Z,12Z)) (phosphatidylcholine) | H2O + Phosphatidylcholine(18:3(6Z,9Z,12Z))/18:2(9Z,12Z)) => H+ + (9Z,12Z)-octadecadienoate + 1-18:3(9Z,12Z,15Z)-2-lysophosphatidylcholine | cytosol | 3.1.1.4 | G_Thaps3a_4497 or G_Thaps3a_9458 or G_Thaps3a_21660 | -
Phospholipase A2 (18:3(6Z,9Z,12Z)/18:3(9Z,12Z,15Z)) (phosphatidylcholine) | H2O + Phosphatidylcholine(18:3(6Z,9Z,12Z))/18:3(9Z,12Z,15Z)) => H+ + (9Z,12Z,15Z)-octadecatrienoic acid + 1-18:3(9Z,12Z,15Z)-2-lysophosphatidylcholine | cytosol | 3.1.1.4 | G_Thaps3a_4497 or G_Thaps3a_9458 or G_Thaps3a_21660 | -
Phospholipase A2 (18:3(6Z,9Z,12Z)/20:4(5Z,8Z,11Z,14Z)) (phosphatidylcholine) | H2O + Phosphatidylcholine(18:3(6Z,9Z,12Z))/20:4(5Z,8Z,11Z,14Z)) => H+ + (5Z,8Z,11Z,14Z)-eicosatetraenoic acid + 1-18:3(9Z,12Z,15Z)-2-lysophosphatidylcholine | cytosol | 3.1.1.4 | G_Thaps3a_4497 or G_Thaps3a_9458 or G_Thaps3a_21660 | -
Phospholipase A2 (18:3(6Z,9Z,12Z)/22:0) (phosphatidylcholine) | H2O + Phosphatidylcholine(18:3(6Z,9Z,12Z)/22:0) => H+ + Docosanoate (C22:0) + 1-18:3(9Z,12Z,15Z)-2-lysophosphatidylcholine | cytosol | 3.1.1.4 | G_Thaps3a_4497 or G_Thaps3a_9458 or G_Thaps3a_21660 | -
3-oxoacyl-[acyl-carrier-protein] synthase III | H+ + Acetyl-CoA + Malonyl-[acyl-carrier protein] => CoA + CO2 + Acetoacetyl-[acyl-carrier protein] | plastid | 2.3.1.180 | G_Thaps3a_267898 | -
acetyl-CoA-carboxylase | ATP + Acetyl-CoA + Bicarbonate => H+ + Phosphate + ADP + Malonyl-CoA | cytosol | 6.4.1.2 | G_Thaps3a_12234 | -
Malonyl-CoA decarboxylase | H+ + Malonyl-CoA => Acetyl-CoA + CO2 | cytosol | 4.1.1.9 | G_Thaps3a_2525 | -
Biotin-[acetyl-coa-carboxylase] ligase | ATP + Biotin + Apo-[carboxylase] => Diphosphate + AMP + Holo-[carboxylase] | cytosol | 6.3.4.15 | G_Thaps3a_12234 | -
Proteolysis of btnccp | H2O + Holo-[carboxylase] => Apo-[carboxylase] (no lys residue) + Biocytin | cytosol | - | - | -
accp formation | L-Lysine + Apo-[carboxylase] (no lys residue) => H+ + H2O + Apo-[carboxylase] | cytosol | - | - | -
Biotinidase | H2O + Biocytin => L-Lysine + Biotin | cytosol | 3.5.1.12 | - | -